AGORA2 Escherichia coli KTE126: Drug metabolism
Organism: Escherichia coli KTE126
180 reactions and 3 genes.

1. 1-hydroxy S-ibuprofen beta-glucuronidase
   1-hydroxy S-ibuprofen-glucuronide + H2O -> 1-hydroxy S-ibuprofen + D-glucuronate + H+  (cytosol)
   Genes: 1182713.3.2792_56.peg

2. 1-OH-midazolam-glucuronide beta-glucuronidase
   1-OH-midazolam-glucuronide + H2O -> 1-OH-midazolam + D-glucuronate  (cytosol)
   Genes: 1182713.3.2792_56.peg

3. 2-hydroxy-atorvastatin-acyl-glucuronide beta-glucuronidase
   2-hydroxy-atorvastatin-acyl-glucuronide + H2O -> 2-hydroxy-atorvastatin-acid / ortho-hydroxy-atorvastatin acid + D-glucuronate + H+  (cytosol)
   Genes: 1182713.3.2792_56.peg

4. 2-hydroxy-atorvastatin-lactone-glucuronide beta-glucuronidase
   2-hydroxy-atorvastatin-lactone-glucuronide + H2O -> 2-hydroxy-atorvastatin-lactone / ortho-hydroxy-atorvastatin lactone + D-glucuronate  (cytosol)
   Genes: 1182713.3.2792_56.peg

5. 2-hydroxy-S-ibuprofen beta-glucuronidase
   2-hydroxy S-ibuprofen-glucuronide + H2O -> 2-hydroxy-S-ibuprofen + D-glucuronate + H+  (cytosol)
   Genes: 1182713.3.2792_56.peg

6. 2-Hydroxy Carbamazepine Glucuronide beta-glucuronidase
   2-Hydroxy Carbamazepine Glucuronide + H2O -> 2-Hydroxycarbamazepine + D-glucuronate  (cytosol)
   Genes: 1182713.3.2792_56.peg

7. 2-Hydroxymetronidazole Glucuronide beta-glucuronidase
   2-Hydroxymetronidazole Glucuronide + H2O -> 2-Hydroxymetronidazole + D-glucuronate  (cytosol)
   Genes: 1182713.3.2792_56.peg

8. 3-hydroxy S-ibuprofen beta-glucuronidase
   3-hydroxy S-ibuprofen-glucuronide + H2O -> 3-hydroxy S-ibuprofen + D-glucuronate + H+  (cytosol)
   Genes: 1182713.3.2792_56.peg

9. 3-Hydroxy Carbamazepine Glucuronide beta-glucuronidase
   3-Hydroxy Carbamazepine Glucuronide + H2O -> 3-Hydroxycarbamazepine + D-glucuronate  (cytosol)
   Genes: 1182713.3.2792_56.peg

10. 3-Hydroxydesloratadine Glucuronide beta-glucuronidase
   3-Hydroxydesloratadine Glucuronide + H2O -> 3-Hydroxydesloratadine + D-glucuronate  (cytosol)
   Genes: 1182713.3.2792_56.peg

11. 3-Hydroxy N-Desethylamiodarone Glucuronide (3-Hydroxy_MDEA_Glc) (M15) beta-glucuronidase
   3-Hydroxy N-Desethylamiodarone Glucuronide (3-Hydroxy_MDEA_Glc) (M15) + H2O -> 3-Hydroxy N-Desethylamiodarone (3-Hydroxy_MDEA) (M8) + D-glucuronate  (cytosol)
   Genes: 1182713.3.2792_56.peg

12. 3-Hydroxymorphinan O-Glucuronide beta-glucuronidase
   3-Hydroxymorphinan O-Glucuronide + H2O -> 3-Hydroxymorphinan + D-glucuronate  (cytosol)
   Genes: 1182713.3.2792_56.peg

13. 4-Dehydroxytempol 1-O-Glucuronide beta-glucuronidase
   4-Dehydroxytempol 1-O-Glucuronide + H2O -> 4-Dehydroxytempol + D-glucuronate + H+  (cytosol)
   Genes: 1182713.3.2792_56.peg

14. 4-OH-midazolam-glucuronide beta-glucuronidase
   4-OH-midazolam-glucuronide + H2O -> 4-OH-midazolam + D-glucuronate  (cytosol)
   Genes: 1182713.3.2792_56.peg

15. 4-Hydroxydiclofenac Glucuronide beta-glucuronidase
   4-Hydroxydiclofenac Glucuronide + H2O -> 4-Hydroxydiclofenac + D-glucuronate + H+  (cytosol)
   Genes: 1182713.3.2792_56.peg

16. 4-Hydroxybenzyl Ketoprofen Glucuronide beta-glucuronidase
   4-Hydroxybenzyl Ketoprofen Glucuronide + H2O -> 4-Hydroxybenzyl Ketoprofen + D-glucuronate + H+  (cytosol)
   Genes: 1182713.3.2792_56.peg

17. 4-Hydroxy Levamisole Glucuronide beta-glucuronidase
   4-Hydroxy Levamisole Glucuronide + H2O -> 4-Hydroxy Levamisole (M1) + D-glucuronate  (cytosol)
   Genes: 1182713.3.2792_56.peg

18. 4-Hydroxymethamphetamine Glucuronide beta-glucuronidase
   4-Hydroxymethamphetamine Glucuronide + H2O -> 4-Hydroxymethamphetamine + D-glucuronate + H+  (cytosol)
   Genes: 1182713.3.2792_56.peg

19. 4-Hydroxypropranolol Glucuronide beta-glucuronidase
   4-Hydroxypropranolol Glucuronide + H2O -> 4-Hydroxypropanolol + D-glucuronate  (cytosol)
   Genes: 1182713.3.2792_56.peg

20. 4-Hydroxy Triazolam Glucuronide beta-glucuronidase
   4-Hydroxy Triazolam Glucuronide + H2O -> 4-Hydroxytriazolam + D-glucuronate  (cytosol)
   Genes: 1182713.3.2792_56.peg

21. 4-Hydroxyvoriconazole Glucuronide beta-glucuronidase
   4-Hydroxyvoriconazole Glucuronide + H2O -> 4-Hydroxyvoriconazole + D-glucuronate + H+  (cytosol)
   Genes: 1182713.3.2792_56.peg

22. Dihydrouracil Dehydrogenase (NADP) (5,6-dihydro-fluorouracil)
   5,6-Dihydro-5-fluorouracil + NADP+ <-> 5-Fluorouracil + H+ + NADPH  (cytosol)
   Genes: 1182713.3.3462_36.peg

23. 5-hydroxy-fluvastatin-glucuronide beta-glucuronidase
   5-hydroxy-fluvastatin-glucuronide + H2O -> 5-hydroxy-fluvastatin + D-glucuronate  (cytosol)
   Genes: 1182713.3.2792_56.peg

24. 5-Hydroxy-Sulfapyridine-O-Glucuronide beta-glucuronidase
   5-Hydroxy-Sulfapyridine-O-Glucuronide + H2O -> 5-Hydroxy-Sulfapyridine + D-glucuronate + H+  (cytosol)
   Genes: 1182713.3.2792_56.peg

25. 6-beta-OH-gliclazide-glucuronide beta-glucuronidase
   6-beta-OH-gliclazide-glucuronide + H2O -> 6-beta-OH-gliclazide + D-glucuronate  (cytosol)
   Genes: 1182713.3.2792_56.peg

26. 6-hydroxy-fluvastatin-glucuronide beta-glucuronidase
   6-hydroxy-fluvastatin-glucuronide + H2O -> 6-hydroxy-fluvastatin + D-glucuronate  (cytosol)
   Genes: 1182713.3.2792_56.peg

27. 7-beta-OH-gliclazide beta-glucuronidase
   7-beta-OH-gliclazide-glucuronide + H2O -> 7-beta-OH-gliclazide + D-glucuronate  (cytosol)
   Genes: 1182713.3.2792_56.peg

28. 7-hydroxy-Efavirenz Glucuronide beta-glucuronidase
   7-hydroxy-Efavirenz Glucuronide + H2O -> 7-hydroxy-Efavirenz + D-glucuronate + H+  (cytosol)
   Genes: 1182713.3.2792_56.peg

29. 8 14-Dihydroxyefavirenz Glucuronide beta-glucuronidase
   8,14-Dihydroxyefavirenz Glucuronide + H2O -> 8,14-Dihydroxyefavirenz + D-glucuronate + H+  (cytosol)
   Genes: 1182713.3.2792_56.peg

30. 8-hydroxy-Efavirenz Glucuronide beta-glucuronidase
   8-hydroxy-Efavirenz Glucuronide + H2O -> 8-hydroxy-Efavirenz + D-glucuronate + H+  (cytosol)
   Genes: 1182713.3.2792_56.peg

31. Acetaminophen glucuronide beta-glucuronidase
   Acetaminophen glucuronide + H2O -> acetaminophen/ paracetamol + D-glucuronate  (cytosol)
   Genes: 1182713.3.2792_56.peg

32. Acetaminophen Glucuronide beta-glucuronidase
   Acetaminophen Glucuronide + H2O -> acetaminophen/ paracetamol + D-glucuronate  (cytosol)
   Genes: 1182713.3.2792_56.peg

33. Acetyl 4-Aminobenzoylglycine Glucuronide beta-glucuronidase
   Acetyl 4-Aminobenzoylglycine Glucuronide + H2O -> Acetyl 4-Aminobenzoylglycine + D-glucuronate  (cytosol)
   Genes: 1182713.3.2792_56.peg

34. Glycerone Phosphate Phosphohydrolase (Fostamatinib), periplasmatic
   O2 [periplasm] + R788 (Fostamatinib) [periplasm] -> CO2 [periplasm] + H+ [cytosol] + phosphate [cytosol] + R406 [periplasm]

35. 4-Hydroxyalprazolam Glucuronide beta-glucuronidase
   4-Hydroxyalprazolam Glucuronide + H2O -> 4-Hydroxyalprazolam + D-glucuronate  (cytosol)
   Genes: 1182713.3.2792_56.peg

36. Alpha-Hydroxyalprazolam Glucuronide beta-glucuronidase
   Alpha-Hydroxyalprazolam Glucuronide + H2O -> Alpha-Hydroxyalprazolam + D-glucuronate  (cytosol)
   Genes: 1182713.3.2792_56.peg

37. Desmethylalfentanil Glucuronide (AM14 Glucuronide) beta-glucuronidase
   Desmethylalfentanil Glucuronide (AM14 Glucuronide) + H2O -> Desmethylalfentanil (AM14) + D-glucuronate + H+  (cytosol)
   Genes: 1182713.3.2792_56.peg

38. AM1c-glucuronide (cyclosporine) beta-glucuronidase
   AM1c-glucuronide (cyclosporine) + H2O -> AM1c (cyclosporine) + D-glucuronate  (cytosol)
   Genes: 1182713.3.2792_56.peg

39. N-(4-Hydroxyphenyl)Propanamide Glucuronide (AM5 Glucuronide) beta-glucuronidase
   N-(4-Hydroxyphenyl)Propanamide Glucuronide (AM5 Glucuronide) + H2O -> N-(4-Hydroxyphenyl)Propanamide (AM5) + D-glucuronate + H+  (cytosol)
   Genes: 1182713.3.2792_56.peg

40. Desmethylnoralfentanil Glucuronide (AM6 Glucuronide) beta-glucuronidase
   Desmethylnoralfentanil Glucuronide (AM6 Glucuronide) + H2O -> Desmethylnoralfentanil (AM6) + D-glucuronate + H+  (cytosol)
   Genes: 1182713.3.2792_56.peg

41. Carboxylamiodarone Glucuronide (M19) beta-glucuronidase
   Carboxylamiodarone Glucuronide (M19) + H2O -> Carboxylamiodarone (M12) + D-glucuronate + H+  (cytosol)
   Genes: 1182713.3.2792_56.peg

42. Amiodarone Glucuronide (M16) beta-glucuronidase
   Amiodarone Glucuronide (M16) + H2O -> Amiodarone + D-glucuronate + H+  (cytosol)
   Genes: 1182713.3.2792_56.peg

43. Amantadine M6 Glucuronide beta-glucuronidase
   Amantadine M6 Glucuronide + H2O -> Oxidation Product Of M3 M6 + D-glucuronate  (cytosol)
   Genes: 1182713.3.2792_56.peg

44. 4-Aminobenzoylglycine Glucuronide beta-glucuronidase
   4-Aminobenzoylglycine Glucuronide + H2O -> 4-Aminobenzoylglycine + D-glucuronate  (cytosol)
   Genes: 1182713.3.2792_56.peg

45. atorvastatin-acyl-glucuronide / G2 beta-glucuronidase
   atorvastatin-acyl-glucuronide / G2 -> atorvastatin-lactone + D-glucuronate  (cytosol)
   Genes: 1182713.3.2792_56.peg

46. atorvastatin-ether-glucuronide -G1 beta-glucuronidase
   atorvastatin-ether-glucuronide -G1 + 2 H2O -> atorvastatin-acid + 2 D-glucuronate  (cytosol)
   Genes: 1182713.3.2792_56.peg

47. atorvastatin-lactone-ether-glucuronide / G3 beta-glucuronidase
   atorvastatin-lactone-ether-glucuronide / G3 + H2O -> atorvastatin-lactone + D-glucuronate  (cytosol)
   Genes: 1182713.3.2792_56.peg

48. Bis-(P-Hydroxy-Phenyl)-Pyridyl-2-Methane Glucuronide beta-glucuronidase
   Bis-(P-Hydroxy-Phenyl)-Pyridyl-2-Methane Glucuronide + H2O -> (Bis-(P-Hydroxyphenyl)-Pyridyl-2-Methane + D-glucuronate + H+  (cytosol)
   Genes: 1182713.3.2792_56.peg

49. BILR M10 beta-glucuronidase
   BILR M10 + H2O -> BILR 355 + D-glucuronate + H+  (cytosol)
   Genes: 1182713.3.2792_56.peg

50. BILR M12 beta-glucuronidase
   BILR M12 + H2O -> BILR M7 + D-glucuronate + H+  (cytosol)
   Genes: 1182713.3.2792_56.peg

51. BILR M15 beta-glucuronidase
   BILR M15 + H2O -> BILR M14 + D-glucuronate + H+  (cytosol)
   Genes: 1182713.3.2792_56.peg

52. BILR M16 beta-glucuronidase
   BILR M16 + H2O -> BILR 355 + D-glucuronate + H+  (cytosol)
   Genes: 1182713.3.2792_56.peg

53. Bosentan Glucuronide beta-glucuronidase
   Bosentan Glucuronide + H2O -> Bosentan + D-glucuronate + H+  (cytosol)
   Genes: 1182713.3.2792_56.peg

54. Benzoic Acid Glucuronide beta-glucuronidase
   Benzoic Acid Glucuronide + H2O -> benzoate + D-glucuronate + H+  (cytosol)
   Genes: 1182713.3.2792_56.peg

55. S-carboxy ibuprofen beta-glucuronidase
   S-carboxy ibuprofen glucuronide + H2O -> S-carboxy ibuprofen + D-glucuronate + H+  (cytosol)
   Genes: 1182713.3.2792_56.peg

56. Carbamazepine Glucuronide beta-glucuronidase
   Carbamazepine Glucuronide + H2O -> Carbamazepine + D-glucuronate  (cytosol)
   Genes: 1182713.3.2792_56.peg

57. Cytochrome Cbb3 oxidase (Ubiquinol), periplasmatic
   4 H+ [cytosol] + 0.5 O2 [cytosol] + Ubiquinol-8 [cytosol] -> H2O [cytosol] + 4 H+ [periplasm] + Ubiquinone-8 [cytosol]

58. CD6168 Glucuronide beta-glucuronidase
   CD6168 Glucuronide + H2O -> CD6168 + D-glucuronate + 2 H+  (cytosol)
   Genes: 1182713.3.2792_56.peg

59. Chloramphenicol 3-Glucuronide beta-glucuronidase
   Chloramphenicol 3-Glucuronide + H2O -> Chloramphenicol + D-glucuronate  (cytosol)
   Genes: 1182713.3.2792_56.peg

60. Carboxycelecoxib Glucuronide beta-glucuronidase
   Carboxycelecoxib Glucuronide + H2O -> Carboxycelecoxib + D-glucuronate + H+  (cytosol)
   Genes: 1182713.3.2792_56.peg

61. Celecoxib Glucuronide beta-glucuronidase
   Celecoxib Glucuronide + H2O -> Celecoxib + D-glucuronate  (cytosol)
   Genes: 1182713.3.2792_56.peg

62. Clopidogrel Acyl-Beta-D-Glucuronide beta-glucuronidase
   Clopidogrel Acyl-Beta-D-Glucuronide + H2O -> Clopidogrel Carboxylic Acid + D-glucuronate  (cytosol)
   Genes: 1182713.3.2792_56.peg

63. cerivastatin-M1-glucuronide beta-glucuronidase
   cerivastatin-M1-glucuronide + H2O -> cerivastatin-M1 + D-glucuronate  (cytosol)
   Genes: 1182713.3.2792_56.peg

64. cerivastatin-M23-glucuronide beta-glucuronidase
   cerivastatin-M23-glucuronide + H2O -> cerivastatin-M23 + D-glucuronate  (cytosol)
   Genes: 1182713.3.2792_56.peg

65. Deaminated Amiodarone Glucuronide (M14) beta-glucuronidase
   Deaminated Amiodarone Glucuronide (M14) + H2O -> Deaminated Amiodarone (M5) + D-glucuronate  (cytosol)
   Genes: 1182713.3.2792_56.peg

66. Diclofenac Acyl Glucuronide beta-glucuronidase
   Diclofenac Acyl Glucuronide + H2O -> Diclofenac + D-glucuronate + H+  (cytosol)
   Genes: 1182713.3.2792_56.peg

67. Di-N-Desethylamiodarone Glucuronide Conjugate (DDEA_Glc) beta-glucuronidase
   Di-N-Desethylamiodarone Glucuronide Conjugate (DDEA_Glc) + H2O -> Di-N-Desethylamiodarone (DDEA) + D-glucuronate  (cytosol)
   Genes: 1182713.3.2792_56.peg

68. Desmethylastemozole Glucuronide beta-glucuronidase
   Desmethylastemozole Glucuronide + H2O -> Desmethylastemizole + D-glucuronate  (cytosol)
   Genes: 1182713.3.2792_56.peg

69. Digoxin 16-Glucuronide beta-glucuronidase
   Digoxin 16-Glucuronide + H2O -> Digoxin + D-glucuronate + H+  (cytosol)
   Genes: 1182713.3.2792_56.peg

70. Deleobuvir Glucuronide beta-glucuronidase
   Deleobuvir Glucuronide + H2O -> Deleobuvir + D-glucuronate + 2 H+  (cytosol)
   Genes: 1182713.3.2792_56.peg

71. Donepezil Metabolite M11 beta-glucuronidase
   Donepezil Metabolite M11 + H2O -> 6-O-Desmethyldonepezil + D-glucuronate  (cytosol)
   Genes: 1182713.3.2792_56.peg

72. Donepezil Metabolite M12 beta-glucuronidase
   Donepezil Metabolite M12 + H2O -> 5-O-Desmethyl Donepezil + D-glucuronate  (cytosol)
   Genes: 1182713.3.2792_56.peg

73. Donepezil Metabolite M13 beta-glucuronidase
   Donepezil Metabolite M13 + H2O -> Donepezil Metabolite M9 + D-glucuronate  (cytosol)
   Genes: 1182713.3.2792_56.peg

74. Donepezil Metabolite M14 beta-glucuronidase
   Donepezil Metabolite M14 + H2O -> Donepezil Metabolite M9 + D-glucuronate  (cytosol)
   Genes: 1182713.3.2792_56.peg

75. Etravarine Dihydroxylated Glucuronide beta-glucuronidase
   Etravarine Dihydroxylated Glucuronide + H2O -> Etravarine Dihydroxylated (M4, M5, M6) + D-glucuronate + H+  (cytosol)
   Genes: 1182713.3.2792_56.peg

76. Dihydroxyvoriconazole Glucuronide beta-glucuronidase
   Dihydroxyvoriconazole Glucuronide + H2O -> Dihydroxyvoriconazole + D-glucuronate + H+  (cytosol)
   Genes: 1182713.3.2792_56.peg

77. Dextrorphan O-Glucuronide beta-glucuronidase
   Dextrorphan O-Glucuronide + H2O -> Dextrorphan + D-glucuronate + H+  (cytosol)
   Genes: 1182713.3.2792_56.peg

78. Efavirenz Glucuronide beta-glucuronidase
   Efavirenz Glucuronide + H2O -> Efavirenz + D-glucuronate + H+  (cytosol)
   Genes: 1182713.3.2792_56.peg

79. Eltrombopag Glucuronide (M2) beta-glucuronidase
   Eltrombopag Glucuronide (M2) + H2O -> Eltrombopag + D-glucuronate + H+  (cytosol)
   Genes: 1182713.3.2792_56.peg

80. Eltrombopag M4 (Glucuronide Conjugate) beta-glucuronidase
   Eltrombopag M4 (Glucuronide Conjugate) + H2O -> D-glucuronate + H+ + Sb_Y (Intermediate Of M4)  (cytosol)
   Genes: 1182713.3.2792_56.peg

81. Estradiol-17-glucuronide beta-glucuronidase
   17beta-estradiol 3-glucosiduronic acid + H2O -> Estradiol c + D-glucuronate + H+  (cytosol)
   Genes: 1182713.3.2792_56.peg

82. Estriol-16-glucuronide beta-glucuronidase
   16-Glucuronide-estriol + H2O -> Estriol c + D-glucuronate + H+  (cytosol)
   Genes: 1182713.3.2792_56.peg

83. Estrone-3-glucuronide beta-glucuronidase
   estrone 3-glucosiduronic acid + H2O -> Estrone cytosol + D-glucuronate + H+  (cytosol)
   Genes: 1182713.3.2792_56.peg

84. Ezetimibe Glucuronide beta-glucuronidase
   Ezetimibe Glucuronide + H2O -> Ezetimibe + D-glucuronate  (cytosol)
   Genes: 1182713.3.2792_56.peg

85. Cytosine Deaminase (5-Fluorocytosine)
   5-Fluorocytosine + H2O + H+ -> 5-Fluorouracil + Ammonium  (cytosol)
   Genes: 1182713.3.1518.peg

86. Cytosine Deaminase (5-Fluorocytosine), periplasmatic
   5-Fluorocytosine + H2O + H+ -> 5-Fluorouracil + Ammonium  (periplasm)

87. fluvstatin-glucuronide beta-glucuronidase
   fluvstatin-glucuronide + H2O -> fluvastatin + D-glucuronate  (cytosol)
   Genes: 1182713.3.2792_56.peg

88. des-isopropyl-dihydro-fluvastatin-tetranor-glucuronide beta-glucuronidase
   des-isopropyl-dihydro-fluvastatin-tetranor-glucuronide + H2O -> des-isopropyl-dihydro-fluvastatin-tetranor + D-glucuronate  (cytosol)
   Genes: 1182713.3.2792_56.peg

89. Galantamine Glucuronide beta-glucuronidase
   Galantamine Glucuronide + H2O -> D-glucuronate + Galantamine  (cytosol)
   Genes: 1182713.3.2792_56.peg

90. Gemfibrozil 1-O-Beta-Glucuronide beta-glucuronidase
   Gemfibrozil 1-O-Beta-Glucuronide + H2O -> D-glucuronate + Gemfibrozil + H+  (cytosol)
   Genes: 1182713.3.2792_56.peg

91. M3 Glucuronide beta-glucuronidase
   M3 Glucuronide + H2O -> D-glucuronate + Gemfibrozil M3 (Benzoic Acid Metabolite) + H+  (cytosol)
   Genes: 1182713.3.2792_56.peg

92. M2 Glucuronide beta-glucuronidase
   M2 Glucuronide + H2O -> D-glucuronate + Gemfibrozil M2 (Benzyl Alcohol Metabolite) + H+  (cytosol)
   Genes: 1182713.3.2792_56.peg

93. M1 Glucuronide beta-glucuronidase
   M1 Glucuronide + H2O -> D-glucuronate + Gemfibrozil M1 (4-Ring Hydroxylated Metabolite) + H+  (cytosol)
   Genes: 1182713.3.2792_56.peg

94. glucuronide-thiomethyl-acetaminophen conjugate beta-glucuronidase
   glucuronide-thiomethyl-acetaminophen conjugate + H2O -> D-glucuronate + thiomethyl-conjugate-acetaminophen  (cytosol)
   Genes: 1182713.3.2792_56.peg

95. H+/K+ Gastric/Non-Gastric P-ATPase And ABC ATPase, periplasmatic, EC 3.6.3.10, 3.6.3.12
   ATP [cytosol] + H2O [cytosol] + potassium [periplasm] -> ADP [cytosol] + H+ [periplasm] + potassium [cytosol] + phosphate [cytosol]

96. Hesperetin 3 7-Diglucuronide beta-glucuronidase
   H2O + Hesperetin 3,7-Diglucuronide -> D-glucuronate + Hesperetin 7-O-Glucuronide (Aglycone Of Hesperidin)  (cytosol)
   Genes: 1182713.3.2792_56.peg

97. Hesperetin 7-O-Glucuronide (Aglycone Of Hesperidin) beta-glucuronidase
   H2O + Hesperetin 7-O-Glucuronide (Aglycone Of Hesperidin) -> D-glucuronate + Hesperetin  (cytosol)
   Genes: 1182713.3.2792_56.peg

98. Hesperetin 3 7-Diglucuronide beta-glucuronidase
   H2O + Hesperetin 3,7-Diglucuronide -> D-glucuronate + Hesperetin 3-O-Glucuronide (Aglycone Of Hesperidin)  (cytosol)
   Genes: 1182713.3.2792_56.peg

99. Hesperetin 3-O-Glucuronide (Aglycone Of Hesperidin) beta-glucuronidase
   H2O + Hesperetin 3-O-Glucuronide (Aglycone Of Hesperidin) -> D-glucuronate + Hesperetin  (cytosol)
   Genes: 1182713.3.2792_56.peg

100. Hesperetin 3-O-Glucuronide 7-Sulfate beta-glucuronidase
   H2O + Hesperetin 3-O-Glucuronide 7-Sulfate -> D-glucuronate + H+ + Hesperetin 7-O-Sulfate  (cytosol)
   Genes: 1182713.3.2792_56.peg

101. Hesperetin 7-O-Glucuronide 3-Sulfate beta-glucuronidase
   H2O + Hesperetin 7-O-Glucuronide 3-Sulfate -> D-glucuronate + H+ + Hesperetin 3-O-Sulfate  (cytosol)
   Genes: 1182713.3.2792_56.peg

102. ibuprofen acyl glucuronide beta-glucuronidase
   H2O + ibuprofen acyl glucuronide -> D-glucuronate + H+ + ibuprofen-S  (cytosol)
   Genes: 1182713.3.2792_56.peg

103. Indomethacin Glucuronide beta-glucuronidase
   H2O + Indomethacin Glucuronide -> D-glucuronate + H+ + Indomethacin  (cytosol)
   Genes: 1182713.3.2792_56.peg

104. Indanyl Glucuronide M1 beta-glucuronidase
   H2O + Indanyl Glucuronide M1 -> D-glucuronate + H+ + Indinavir  (cytosol)
   Genes: 1182713.3.2792_56.peg

105. Isosorbide 5-Mononitrate 2-Beta-D-Glucuronide beta-glucuronidase
   H2O + Isosorbide 5-Mononitrate 2-Beta-D-Glucuronide -> D-glucuronate + Isosorbide 5-Mononitrate  (cytosol)
   Genes: 1182713.3.2792_56.peg

106. Ketoprofen Glucuronide beta-glucuronidase
   H2O + Ketoprofen Glucuronide -> D-glucuronate + H+ + Ketoprofen (2-(3-Benzoylphenyl)Propionic Acid)  (cytosol)
   Genes: 1182713.3.2792_56.peg

107. Losartan-N1-glucuronide beta-glucuronidase
   H2O + Losartan-N1-glucuronide -> D-glucuronate + H+ + Losartan  (cytosol)
   Genes: 1182713.3.2792_56.peg

108. Losartan-M4 (glucuronide derivative) beta-glucuronidase
   H2O + Losartan-M4 (glucuronide derivative) -> D-glucuronate + H+ + Losartan-E3174/ losartan-M6  (cytosol)
   Genes: 1182713.3.2792_56.peg

109. Losartan-N2-glucuronide / Losartan-M7 beta-glucuronidase
   H2O + Losartan-N2-glucuronide / Losartan-M7 -> D-glucuronate + H+ + Losartan  (cytosol)
   Genes: 1182713.3.2792_56.peg

110. Midazolam-glucuronide beta-glucuronidase
   H2O + Midazolam-Glucuronide -> D-glucuronate + H+ + Midazolam  (cytosol)
   Genes: 1182713.3.2792_56.peg

111. Midazolam Glucuronide beta-glucuronidase
   H2O + Midazolam Glucuronide -> D-glucuronate + Midazolam  (cytosol)
   Genes: 1182713.3.2792_56.peg

112. Misonidazole Glucuronide beta-glucuronidase
   H2O + Misonidazole Glucuronide -> D-glucuronate + Misonidazole  (cytosol)
   Genes: 1182713.3.2792_56.peg

113. Morphine 3-Glucuronide beta-glucuronidase
   H2O + Morphine 3-Glucuronide -> D-glucuronate + H+ + Morphine  (cytosol)
   Genes: 1182713.3.2792_56.peg

114. Morphine 6-Glucuronide beta-glucuronidase
   H2O + Morphine 6-Glucuronide -> D-glucuronate + H+ + Morphine  (cytosol)
   Genes: 1182713.3.2792_56.peg

115. Metronidazole Beta-D-Glucuronide beta-glucuronidase
   H2O + Metronidazole Beta-D-Glucuronide -> D-glucuronate + Metronidazole  (cytosol)
   Genes: 1182713.3.2792_56.peg

116. Nisoldipine (M5) Glucuronide beta-glucuronidase
   H2O + Nisoldipine (M5) Glucuronide -> D-glucuronate + H+ + Nisoldipine (M5)  (cytosol)
   Genes: 1182713.3.2792_56.peg

117. Norverapamil Glucuronide beta-glucuronidase
   H2O + H+ + Norverapamil Glucuronide -> D-glucuronate + Norverapamil  (cytosol)
   Genes: 1182713.3.2792_56.peg

118. beta-glucuronidase reaction product export Norverapamil, periplasmatic
   Norverapamil [cytosol] -> Norverapamil [periplasm]

119. N-Hydroxylated Phenacetin Glucuronide beta-glucuronidase
   N-Hydroxylated Phenacetin Glucuronide + H2O -> N-Hydroxylated Phenacetin + D-glucuronate  (cytosol)
   Genes: 1182713.3.2792_56.peg

120. O-Desmethylepigalantamine Glucuronide beta-glucuronidase
   H2O + O-Desmethylepigalantamine Glucuronide -> D-glucuronate + O-Desmethylepigalantamine  (cytosol)
   Genes: 1182713.3.2792_56.peg

121. O-Desmethylgalantamine Glucuronide beta-glucuronidase
   H2O + O-Desmethylgalantamine Glucuronide -> D-glucuronate + O-Desmethylgalantamine  (cytosol)
   Genes: 1182713.3.2792_56.peg

122. Etravarine Monohydroxylated Glucuronide (M7) beta-glucuronidase
   H2O + Etravarine Monohydroxylated Glucuronide (M7) -> D-glucuronate + H+ + Etravarine Monohydroxylated (M1, M2, M3)  (cytosol)
   Genes: 1182713.3.2792_56.peg

123. Phenobarbital O-Glucuronide beta-glucuronidase
   H2O + Phenobarbital O-Glucuronide -> D-glucuronate + P-Hydroxyphenobarbital  (cytosol)
   Genes: 1182713.3.2792_56.peg

124. 3-(3-Hydroxyphenyl)Propionate Glucuronide beta-glucuronidase
   H2O + 3-(3-Hydroxyphenyl)Propionate Glucuronide -> D-glucuronate + p-hydroxyphenylpropionic acid  (cytosol)
   Genes: 1182713.3.2792_56.peg

125. Phenacetin Glucuronide beta-glucuronidase
   H2O + Phenacetin Glucuronide -> N-Hydroxylated Phenacetin + D-glucuronate  (cytosol)
   Genes: 1182713.3.2792_56.peg

126. Probenecid Acyl Beta-D-Glucuronide beta-glucuronidase
   H2O + Probenecid Acyl Beta-D-Glucuronide -> D-glucuronate + H+ + Probenecid  (cytosol)
   Genes: 1182713.3.2792_56.peg

127. Prontosil Glucuronide beta-glucuronidase
   H2O + Prontosil Glucuronide -> D-glucuronate + Prontosil  (cytosol)
   Genes: 1182713.3.2792_56.peg

128. Propranolol Glucuronide beta-glucuronidase
   H2O + Propranolol Glucuronide -> D-glucuronate + Propranolol  (cytosol)
   Genes: 1182713.3.2792_56.peg

129. Paroxetine Mii Glucuronide beta-glucuronidase
   H2O + Paroxetine Mii Glucuronide -> D-glucuronate + H+ + Paroxetine Mii  (cytosol)
   Genes: 1182713.3.2792_56.peg

130. Paroxetine Mi Glucuronide beta-glucuronidase
   H2O + Paroxetine Mi Glucuronide -> D-glucuronate + H+ + Paroxetine Mi  (cytosol)
   Genes: 1182713.3.2792_56.peg

131. pitavastatin-glucuronide beta-glucuronidase
   2 H2O + pitavastatin-glucuronide -> 2 D-glucuronate + 2 H+ + pitavastatin  (cytosol)
   Genes: 1182713.3.2792_56.peg

132. pravastatin glucuronide beta-glucuronidase
   H2O + pravastatin glucuronide -> D-glucuronate + pravastatin  (cytosol)
   Genes: 1182713.3.2792_56.peg

133. Lactam N-Glucuronide Of R406 beta-glucuronidase
   H2O + Lactam N-Glucuronide Of R406 -> D-glucuronate + H+ + R406  (cytosol)
   Genes: 1182713.3.2792_56.peg

134. Glucuronide R529 beta-glucuronidase
   H2O + Glucuronide R529 -> D-glucuronate + H+ + R529  (cytosol)
   Genes: 1182713.3.2792_56.peg

135. Regorafenib-glucuronide beta-glucuronidase
   H2O + regorafenib-N-ß-glucuronide -> D-glucuronate + H+ + Regorafenib  (cytosol)
   Genes: 1182713.3.2792_56.peg

136. Repaglinide Acyl-Beta-D-Glucuronide beta-glucuronidase
   H2O + Repaglinide Acyl-Beta-D-Glucuronide -> D-glucuronate + H+ + Repaglinide  (cytosol)
   Genes: 1182713.3.2792_56.peg

137. SKF 104557 Carbamyl Glucuronide beta-glucuronidase
   H2O + SKF 104557 Carbamyl Glucuronide -> CO2 + D-glucuronate + H+ + SKF 104557 (N-Despropyl Ropinirole)  (cytosol)
   Genes: 1182713.3.2792_56.peg

138. SKF 96990 Glucuronide beta-glucuronidase
   H2O + SKF 96990 Glucuronide -> D-glucuronate + SKF 96990  (cytosol)
   Genes: 1182713.3.2792_56.peg

139. SKF 89124 Glucuronide beta-glucuronidase
   H2O + SKF 89124 Glucuronide -> D-glucuronate + Hydroxy Ropinirole  (cytosol)
   Genes: 1182713.3.2792_56.peg

140. rosuvastatin-glucuronide beta-glucuronidase
   2 H2O + rosuvastatin-glucuronide -> 2 D-glucuronate + 2 H+ + rosuvastatin  (cytosol)
   Genes: 1182713.3.2792_56.peg

141. R-6-Hydroxywarfarin Glucuronate beta-glucuronidase
   R-6-Hydroxywarfarin Glucuronate + H2O -> R-6-Hydroxywarfarin + D-glucuronate + 2 H+  (cytosol)
   Genes: 1182713.3.2792_56.peg

142. R-7-Hydroxy Warfarin Glucuronate beta-glucuronidase
   R-7-Hydroxy Warfarin Glucuronate + H2O -> R-7-Hydroxywarfarin + D-glucuronate + 2 H+  (cytosol)
   Genes: 1182713.3.2792_56.peg

143. R-8-Hydroxywarfarin Glucuronate beta-glucuronidase
   R-8-Hydroxywarfarin Glucuronate + H2O -> R-8-Hydroxywarfarin + D-glucuronate + 2 H+  (cytosol)
   Genes: 1182713.3.2792_56.peg

144. SCH 488128 beta-glucuronidase
   H2O + SCH 488128 -> Ezetimibe + D-glucuronate  (cytosol)
   Genes: 1182713.3.2792_56.peg

145. SCH 57871 Glucuronide beta-glucuronidase
   H2O + SCH 57871 Glucuronide -> D-glucuronate + SCH 57871  (cytosol)
   Genes: 1182713.3.2792_56.peg

146. Selenate reductase (2-demethylmenaquinone), periplasmatic
   2-Demethylmenaquinol 8 [cytosol] + selenate [periplasm] -> 2-Demethylmenaquinone 8 [cytosol] + H2O [periplasm] + selenite [periplasm]

147. Selenate reductase (Menaquinol), periplasmatic
   Menaquinol 8 [cytosol] + selenate [periplasm] -> H2O [periplasm] + Menaquinone 8 [cytosol] + selenite [periplasm]

148. Nw 1689 Acyl Glucuronide beta-glucuronidase
   H2O + Nw 1689 Acyl Glucuronide -> D-glucuronate + H+ + Nw 1689 (N-Dealkylated Safinamide)  (cytosol)
   Genes: 1182713.3.2792_56.peg

149. Sulfathiazole Glucuronide beta-glucuronidase
   H2O + Sulfathiazole Glucuronide -> D-glucuronate + Sulfathiazole  (cytosol)
   Genes: 1182713.3.2792_56.peg

150. simvastatin-acyl-glucuronide beta-glucuronidase
   H2O + simvastatin-acyl-glucuronide -> D-glucuronate + H+ + simvastatin dihydroxy acid form  (cytosol)
   Genes: 1182713.3.2792_56.peg

151. 2-Sulfamoylacetylphenol Glucuronide beta-glucuronidase
   H2O + 2-Sulfamoylacetylphenol Glucuronide -> D-glucuronate + H+ + 2-Sulfamoylacetylphenol  (cytosol)
   Genes: 1182713.3.2792_56.peg

152. SN38 glucuronide beta-glucuronidase
   H2O + SN38 glucuronide -> D-glucuronate + H+ + SN-38  (cytosol)
   Genes: 1182713.3.2792_56.peg

153. Sulfinpyrazone Glucuronide beta-glucuronidase
   H2O + Sulfinpyrazone Glucuronide -> D-glucuronate + Sulfinpyrazone  (cytosol)
   Genes: 1182713.3.2792_56.peg

154. Sulfinpyrazone Sulfone Glucuronide beta-glucuronidase
   H2O + Sulfinpyrazone Sulfone Glucuronide -> D-glucuronate + Sulfinpyrazone Sulfone  (cytosol)
   Genes: 1182713.3.2792_56.peg

155. Sitagliptin M3 (Ether Glucuronide Conjugate Of A Hydroxylated Derivative) beta-glucuronidase
   H2O + Sitagliptin M3 (Ether Glucuronide Conjugate Of A Hydroxylated Derivative) -> D-glucuronate + Sitagliptin  (cytosol)
   Genes: 1182713.3.2792_56.peg

156. Sitagliptin M4 (N-Carbomyl Glucuronide Conjugate) beta-glucuronidase
   H2O + H+ + Sitagliptin M4 (N-Carbomyl Glucuronide Conjugate) -> CO2 + D-glucuronate + Sitagliptin  (cytosol)
   Genes: 1182713.3.2792_56.peg

157. S-4-Hydroxywarfarin Glucuronate beta-glucuronidase
   S-4-Hydroxywarfarin Glucuronate + H2O -> S-4-Hydroxywarfarin + D-glucuronate + 2 H+  (cytosol)
   Genes: 1182713.3.2792_56.peg

158. S-6-Hydroxywarfarin Glucuronate beta-glucuronidase
   S-6-Hydroxywarfarin Glucuronate + H2O -> S-6-Hydroxywarfarin + D-glucuronate + 2 H+  (cytosol)
   Genes: 1182713.3.2792_56.peg

159. N-(2-Methyl-3-Chlorophenyl)-Anthranilic Acid beta-glucuronidase
   H2O + N-(2-Methyl-3-Chlorophenyl)-Anthranilic Acid -> D-glucuronate + H+ + Tolfenamic Acid  (cytosol)
   Genes: 1182713.3.2792_56.peg

160. Troglitazone Glucuronide beta-glucuronidase
   H2O + Troglitazone Glucuronide -> D-glucuronate + Troglitazone  (cytosol)
   Genes: 1182713.3.2792_56.peg

161. NAD(P) transhydrogenase, periplasmatic, EC 1.6.1.1
   2 H+ [periplasm] + NADH [cytosol] + NADP+ [cytosol] -> 2 H+ [cytosol] + NAD+ [cytosol] + NADPH [cytosol]

162. N-(2-Hydroxymethyl-3-Chlorophenyl)-Anthranilic Acid beta-glucuronidase
   H2O + N-(2-Hydroxymethyl-3-Chlorophenyl)-Anthranilic Acid -> D-glucuronate + H+ + Tolfenamic Acid 2  (cytosol)
   Genes: 1182713.3.2792_56.peg

163. N-(2-Hydroxymethyl-3-Chloro-4-Hydroxyphenyl)-Anthranilic Acid beta-glucuronidase
   H2O + N-(2-Hydroxymethyl-3-Chloro-4-Hydroxyphenyl)-Anthranilic Acid -> D-glucuronate + H+ + Tolfenamic Acid 2A  (cytosol)
   Genes: 1182713.3.2792_56.peg

164. N-(2-Formyl-3-Chlorophenyl) Anthranilic Acid beta-glucuronidase
   H2O + N-(2-Formyl-3-Chlorophenyl) Anthranilic Acid -> D-glucuronate + H+ + Tolfenamic Acid 3  (cytosol)
   Genes: 1182713.3.2792_56.peg

165. Tolfenamic Acid M4A beta-glucuronidase
   H2O + Tolfenamic Acid M4A -> D-glucuronate + H+ + Tolfenamic Acid 1A  (cytosol)
   Genes: 1182713.3.2792_56.peg

166. N-(2-Methyl-3- Chloro-4-Hydroxyphenyl)-Anthranilic Acid beta-glucuronidase
   H2O + N-(2-Methyl-3- Chloro-4-Hydroxyphenyl)-Anthranilic Acid -> D-glucuronate + H+ + Tolfenamic Acid 1A  (cytosol)
   Genes: 1182713.3.2792_56.peg

167. Tolfenamic Acid M5A beta-glucuronidase
   H2O + Tolfenamic Acid M5A -> D-glucuronate + Tolfenamic Acid 1B  (cytosol)
   Genes: 1182713.3.2792_56.peg

168. Tolfenamic Acid M5B beta-glucuronidase
   H2O + Tolfenamic Acid M5B -> D-glucuronate + N-(2-Methyl-3-Chloro-5-Hydroxyphenyl)-Anthranilic Acid  (cytosol)
   Genes: 1182713.3.2792_56.peg

169. N-(2-Methyl-3-Chloro-5-Hydroxyphenyl)-Anthranilic Acid beta-glucuronidase
   H2O + N-(2-Methyl-3-Chloro-5-Hydroxyphenyl)-Anthranilic Acid -> D-glucuronate + H+ + Tolfenamic Acid 1B  (cytosol)
   Genes: 1182713.3.2792_56.peg

170. N-(2-Carboxy-3-Chlorophenyl)-Anthranilic Acid beta-glucuronidase
   H2O + N-(2-Carboxy-3-Chlorophenyl)-Anthranilic Acid -> D-glucuronate + H+ + Tolfenamic Acid 4  (cytosol)
   Genes: 1182713.3.2792_56.peg

171. N-(2-Methyl-3-Chloro-4-Metoxyphenyl)-Anthranilic Acid beta-glucuronidase
   H2O + N-(2-Methyl-3-Chloro-4-Metoxyphenyl)-Anthranilic Acid -> D-glucuronate + H+ + Tolfenamic Acid 1X  (cytosol)
   Genes: 1182713.3.2792_56.peg

172. Telmisartan Glucuronide beta-glucuronidase
   H2O + Telmisartan Glucuronide -> D-glucuronate + H+ + Telmisartan  (cytosol)
   Genes: 1182713.3.2792_56.peg

173. Tolcapone N-Acetyl Amino Glucuronide beta-glucuronidase
   H2O + Tolcapone N-Acetyl Amino Glucuronide -> D-glucuronate + Tolcapone N-Acetyl Amino Metabolite  (cytosol)
   Genes: 1182713.3.2792_56.peg

174. Tolcapone Amine Glucuronide beta-glucuronidase
   H2O + Tolcapone Amine Glucuronide -> D-glucuronate + Tolcapone Amine Derivative  (cytosol)
   Genes: 1182713.3.2792_56.peg

175. Tolcapone 3-Beta-D-Glucuronide beta-glucuronidase
   H2O + Tolcapone 3-Beta-D-Glucuronide -> D-glucuronate + Tolcapone  (cytosol)
   Genes: 1182713.3.2792_56.peg

176. Tempol 1-O-Glucuronide And 4-O-Glucoside beta-glucuronidase
   H2O + Tempol 1-O-Glucuronide And 4-O-Glucoside -> D-glucuronate + H+ + Tempol 4-O-Glucoside  (cytosol)
   Genes: 1182713.3.2792_56.peg

177. Tempol 4-O-Glucuronide beta-glucuronidase
   H2O + Tempol 4-O-Glucuronide -> D-glucuronate + H+ + Tempol Hydroxylamine  (cytosol)
   Genes: 1182713.3.2792_56.peg

178. thiomethyl-sulphoxide-acetaminophen-glucuronide beta-glucuronidase
   H2O + thiomethyl-sulphoxide-acetaminophen-glucuronide -> D-glucuronate + thiomethyl-sulphoxide-conjugate-acetaminophen  (cytosol)
   Genes: 1182713.3.2792_56.peg

179. Eltrombopag M3 (Glucuronide Conjugate) beta-glucuronidase
   2 S-Adenosyl-L-homocysteine + Eltrombopag M3 (Glucuronide Conjugate) + 4 H+ + 2 NADH -> 2 S-Adenosyl-L-methionine + D-glucuronate + 2 NAD+ + Sb-611855 (Intermediate Of M3)  (cytosol)
   Genes: 1182713.3.2792_56.peg

180. glucuronide-conjugate of 3-methoxy-acetaminophen beta-glucuronidase
   S-Adenosyl-L-methionine + glucuronide-conjugate of 3-methoxy-acetaminophen + H2O -> 3-methoxy-acetaminophen + S-Adenosyl-L-homocysteine + D-glucuronate + H+  (cytosol)
   Genes: 1182713.3.2792_56.peg